SRR9220487.asm1 (Gibbons-Lab/2021_microbiome_course_data), a genome-scale metabolic model of an organism or community that the file does not name: subsystems with one or two reactions
The model file names no subsystems; reactions are grouped by the subsystem or pathway that their identifiers have in BiGG, VMH, KEGG or MetaCyc, so a group may be only a fragment of its pathway.

1. R Propane 1 2 diol dehydratase
   (R)-Propane-1,2-diol -> H2O + Propanal  (cytosol)
   Genes: k141_32_90 and k141_32_91 and k141_32_92 and k141_32_93 and k141_32_94
2. Methylmalonate-semialdehyde dehydrogenase (propanol), EC 1.2.1.87
   CoA + NAD+ + Propanal -> H+ + NADH + Propanoyl-CoA  (cytosol)
   Genes: k141_122_42 or k141_2_17 or k141_32_101
Subsystem: 1 2 Propanediol Catabolism

1. 1,3-propanediol dehydrogenase
   H+ + L-Lactaldehyde + NADPH <-> 1,3-Propanediol + NADP+  (cytosol)
   Genes: k141_33_43
2. Manose epimerase
   D-Mannose <-> D-Glucose  (cytosol)
   Genes: k141_74_27
Subsystem: Alternate Carbon

1. 2-dehydropantoate formaldehyde-lyase (3-methyl-2-oxobutanoate-forming), EC 2.1.2.11, 4.1.2.12
   2-Dehydropantoate <-> 3-Methyl-2-oxobutanoate + Formaldehyde  (cytosol)
   Genes: k141_51_6
2. Pantoate---beta-alanine ligase, EC 6.3.2.1
   Beta-Alanine + ATP + (R)-Pantoate -> AMP + H+ + (R)-Pantothenate + Diphosphate  (cytosol)
   Genes: k141_51_7
Subsystem: Pantothenate and CoA biosynthesis

1. 2 succinyl 6 hydroxy 2 4 cyclohexadiene 1 carboxylate synthase, EC 2.2.1.9, 2.5.1.64, 4.1.1.71, 4.1.3.-, 4.2.99.20
   2-Oxoglutarate + H+ + Isochorismate <-> 2-Succinyl-6-hydroxy-2,4-cyclohexadiene-1-carboxylate + CO2 + Pyruvate  (cytosol)
   Genes: k141_45_117
2. R05611
   All-trans-Heptaprenyl diphosphate + Isopentenyl diphosphate -> All-trans-Octaprenyl diphosphate + Diphosphate  (cytosol)
   Genes: k141_33_214
Subsystem: Ubiquinone and other terpenoid-quinone biosynthesis

1. 3-Aminopropanoate 2-oxoglutarate aminotransferase
   2-Oxoglutarate + Beta-Alanine <-> L-Glutamate + Malonate semialdehyde  (cytosol)
   Genes: k141_120_60 or k141_153_8
Subsystem: Alanine, aspartate and glutamate metabolism

1. 3-oxoadipate CoA-transferase, EC 2.8.3.6
   3-Oxoadipate + Succinyl-CoA -> 3-Oxoadipyl-CoA + Succinate  (cytosol)
   Genes: k141_109_171 and k141_109_172
Subsystem: Aromatic Compounds Degradation, B Ketoadipate pathway

1. 3-oxoadipyl-CoA thiolase, EC 2.3.1.16, 2.3.1.174
   CoA + 3-Oxoadipyl-CoA -> Acetyl-CoA + Succinyl-CoA  (cytosol)
   Genes: k141_153_185 or k141_5_11
Subsystem: Benzoate degradation

1. 4-Aminobutyraldehyde:NAD+ oxidoreductase, EC 1.2.1.3
   4-Aminobutanal + H2O + NADP+ <-> 4-Aminobutanoate + 2 H+ + NADPH  (cytosol)
   Genes: k141_123_5
Subsystem: Urea cycle and metabolism of amino groups

1. 4 hydroxy benzyl alcohol dehydrogenase
   4-Hydroxy-benzyl alcohol + NAD+ <-> 4-Hydroxybenzaldehyde + H+ + NADH  (cytosol)
Subsystem: Cofactor and Prosthetic Group Biosynthesis, Thiamine Metabolism

1. Acetoacetyl CoA reductase, EC 1.1.1.36
   Acetoacetyl-CoA + H+ + NADPH <-> (R)-3-Hydroxybutyryl-CoA + NADP+  (cytosol)
   Genes: k141_24_137
Subsystem: PHB byosynthesis

1. Phosphoacetylglucosamine mutase, EC 5.4.2.3
   N-Acetyl-D-glucosamine 6-phosphate <-> N-Acetyl-D-glucosamine 1-phosphate  (cytosol)
   Genes: k141_33_203
Subsystem: Aminosugars metabolism

1. Acetolactate synthase (step 2)
   2-(alpha-Hydroxyethyl)thiamine diphosphate + Pyruvate -> (S)-2-Acetolactate + Thiamine diphosphate  (cytosol)
   Genes: k141_51_27 or k141_51_60 or k141_51_61
Subsystem: Amino acid metabolism: Valine, Leucine and Isoleucine biosynthesis

1. Acetoin dehydrogenase
   R Acetoin + CoA + NAD+ -> Acetaldehyde + Acetyl-CoA + H+ + NADH  (cytosol)
   Genes: k141_137_109 or k141_51_25
Subsystem: Alternate Carbon, Butanediol Metabolism

1. MNXR85327, EC 3.5.1.90
   Adenosyl cobinamide + H2O <-> Adenosyl-cobyric acid + 1-Aminopropan-2-ol  (cytosol)
Subsystem: Vitamins & Cofactor Biosynthesis

1. 4 amino 5 hydroxymethyl 2 methylpyrimidine synthetase
   5-amino-1-(5-phospho-D-ribosyl)imidazole + 2 H+ -> 4-Amino-5-hydroxymethyl-2-methylpyrimidine + Glycolaldehyde + Phosphate  (cytosol)
   Genes: k141_69_13
2. Thiazole synthesis from xylulose
   L-Cysteine + 1-deoxy-D-xylulose + Oxidized ferredoxin + L-Tyrosine -> 4-Hydroxy-benzyl alcohol + 4-Methyl-5-(2-hydroxyethyl)-thiazole + CO2 + Reduced ferredoxin + H2O + 2 H+ + Ammonium + Pyruvate  (cytosol)
   Genes: k141_69_17
Subsystem: Thiamine metabolism

1. 4 amino 5 hydroxymethyl 2 methylpyrimidine synthetase
   5-amino-1-(5-phospho-D-ribosyl)imidazole + H2O -> 4-Amino-5-hydroxymethyl-2-methylpyrimidine + Glycolaldehyde + 0.5 O2 + Phosphate  (cytosol)
   Genes: k141_69_13
2. Biotin synthase, EC 2.8.1.6
   Dethiobiotin + 2 Sulfur -> Biotin + Hydrogen sulfide  (cytosol)
   Genes: k141_99_207
Subsystem: Coenzymes and prosthetic groups

1. Phosphoribosylaminoimidazole carboxylase, EC 4.1.1.21
   5-amino-1-(5-phospho-D-ribosyl)imidazole + CO2 <-> 5-amino-1-(5-phospho-D-ribosyl)imidazole-4-carboxylate + H+  (cytosol)
   Genes: k141_89_47 or (k141_89_47 and k141_89_48)
Subsystem: IMP Biosynthesis

1. Branched-chain-amino-acid transaminase
   (S)-3-Methyl-2-oxopentanoate + L-Glutamate <-> 2-Oxoglutarate + L-Isoleucine  (cytosol)
   Genes: k141_94_6
2. D-alanine transaminase, EC 2.6.1.21
   2-Oxoglutarate + D-Alanine <-> D-Glutamate + Pyruvate  (cytosol)
   Genes: k141_45_36 or k141_94_6
Subsystem: Stickland Reaction

1. S-adenosylmethione:2-demthylmenaquinone methyltransferase (menaquinone 8)
   2-Demethylmenaquinone 8 + S-Adenosyl-L-methionine + H+ -> S-Adenosyl-L-homocysteine + Menaquinol 8  (cytosol)
   Genes: k141_94_68
Subsystem: Ubiquinone Biosynthesis

1. Nalpha-(beta-alanyl)-L-histidine hydrolase IR
   L-Carnosine + H2O -> Beta-Alanine + L-Histidine  (cytosol)
   Genes: k141_2_101
2. B alanine pyruvate aminotransferase, EC 2.6.1.18
   Beta-Alanine + Pyruvate <-> L-Alanine + Malonate semialdehyde  (cytosol)
   Genes: k141_99_208
Subsystem: beta-Alanine metabolism

1. ATP:pantetheine-4'-phosphate adenylyltransferase, EC 2.7.7.3
   ATP + H+ + Pantetheine 4'-phosphate -> Dephospho-CoA + Diphosphate  (cytosol)
   Genes: k141_124_40
Subsystem: Cofactor and Prosthetic Group Biosynthesis, Pantothenate and CoA Biosynthesis

1. Arginase, EC 3.5.3.1
   L-Arginine + H2O -> Ornithine + Urea  (cytosol)
   Genes: k141_146_33
Subsystem: Urea cycle/amino group metabolism

1. Arginine/ornithine antiporter
   L-Arginine [extracellular space] + Ornithine [cytosol] <-> L-Arginine [cytosol] + Ornithine [extracellular space]
   Genes: k141_91_111
Subsystem: ARG transport

1. DABA aminotransferase
   L-2,4-Diaminobutanoate + 2-Oxoglutarate + H+ <-> L-Aspartate 4-semialdehyde + L-Glutamate  (cytosol)
   Genes: k141_120_60
2. L aspartate semialdehyde dehydrogenase  NADP
   L-Aspartate 4-semialdehyde + H2O + NADP+ -> L-Aspartate + 2 H+ + NADPH  (cytosol)
   Genes: k141_153_7
Subsystem: Alternate Carbon and Nitrogen source, Ectoine Metabolism

1. Catalase, EC 1.11.1.21, 1.11.1.6
   2 Hydrogen peroxide -> 2 H2O + O2  (cytosol)
   Genes: k141_149_167 or k141_18_12
2. Superoxide dismutase, EC 1.15.1.1
   2 H+ + 2 Superoxide anion -> Hydrogen peroxide + O2  (cytosol)
   Genes: k141_74_60 or k141_91_59
Subsystem: ROS Detoxification

1. CDAPPA HP, EC 3.6.1.26
   CDP-Diacylglycerol Hp specific + H2O -> CMP + 2 H+ + Phosphatidic acid Hp specific  (cytosol)
   Genes: k141_74_70
2. DASYN HP, EC 2.7.7.41
   CTP + H+ + Phosphatidic acid Hp specific <-> CDP-Diacylglycerol Hp specific + Diphosphate  (cytosol)
   Genes: k141_114_35
Subsystem: Glycerolipid Synthesis

1. Choline dehydrogenase, EC 1.1.1.1
   Choline + NAD+ -> Betaine aldehyde + H+ + NADH  (cytosol)
   Genes: k141_123_4 or k141_152_35 or k141_2_60
2. NH4OH dissociation
   H+ + Ammonium hydroxide <-> H2O + Ammonium  (cytosol)
Subsystem: Other Amino Acid Metabolism

1. MNXR26399
   Carbon monoxide + 2 Oxidized ferredoxin + H2O <-> CO2 + 2 Reduced ferredoxin + 2 H+  (cytosol)
   Genes: k141_64_30 and k141_64_32
Subsystem: Carbon metabolism

1. Cyanide sulfurtransferase, EC 2.8.1.1
   Hydrogen cyanide + Thiosulfate -> H+ + Sulfite + Thiocyanate  (cytosol)
   Genes: k141_122_114 or k141_149_142 or k141_153_14 or k141_53_64
2. 3-Mercaptopyruvate:Cyanide Sulfurtransferase
   Mercaptopyruvate + Sulfite -> Pyruvate + Thiosulfate  (cytosol)
   Genes: k141_149_142
Subsystem: Sulfite metabolism

1. DHORD3, EC 1.3.3.1
   (S)-Dihydroorotate + Menaquinone 6 -> Menaquinol 6 + Orotate  (cytosol)
   Genes: k141_25_90
Subsystem: UTP/CTP de novo Synthesis

1. 1,2-Dihydroxy-1,2-dihydrophenylacetyl-CoA Hydratase/Isomerase/Ketothiolase complex
   1,2-Dihydroxy-1,2-dihydrophenylacetyl-CoA + CoA + 2 H2O -> (3S)-3-Hydroxyadipyl-CoA + Acetyl-CoA + Hydrogen + H+  (cytosol)
   Genes: k141_5_1 and k141_5_11 and k141_5_8
2. 3-hydroxyadipyl-CoA dehydrogenase
   (3S)-3-Hydroxyadipyl-CoA -> Hydrogen + 3-Oxoadipyl-CoA  (cytosol)
   Genes: k141_5_7 and k141_5_9
Subsystem: Phenylacetyl-CoA pathway

1. 2 5 diketo D gluconate reductase
   2,5-diketo-D-gluconate + H+ + NADPH -> 2-Dehydro-D-gluconate + NADP+  (cytosol)
   Genes: k141_50_2
Subsystem: Alternate Carbon, Ascorbate and Aldarate Metabolism

1. Enolase-phosphatase E1, EC 3.1.3.77
   2,3-diketo-5-methylthio-1-phosphopentane + H2O -> 1,2-Dihydroxy-5-(methylthio)pent-1-en-3-one + Phosphate  (cytosol)
Subsystem: Methionine Salvage

1. Formate dehydrogenase, EC 1.2.1.2
   Formate + NAD+ -> CO2 + NADH  (cytosol)
   Genes: k141_107_59 or k141_122_76 or k141_24_65 or k141_2_59 or k141_91_128 or k141_91_194 or (k141_74_50 and k141_91_194) or (k141_74_45 and k141_74_46 and k141_74_47 and k141_74_48)
Subsystem: Methane metabolism

1. Ferredoxin---NADP+ reductase, EC 1.18.1.2
   2 Reduced ferredoxin + H+ + NADP+ <-> 2 Oxidized ferredoxin + NADPH  (cytosol)
   Genes: k141_137_107 or (k141_137_107 and k141_25_88)
Subsystem: Photosynthesis

1. Farnesyltranstransferase, EC 2.5.1.29
   Farnesyl diphosphate + Isopentenyl diphosphate -> Geranylgeranyl diphosphate + Diphosphate  (cytosol)
   Genes: k141_114_33 or k141_121_78 or k141_33_214
Subsystem: Cholesterol metabolism

1. D-glucarate transport via proton symport, reversible
   D-Glucarate [extracellular space] + H+ [extracellular space] -> D-Glucarate [cytosol] + H+ [cytosol]
   Genes: k141_153_131
2. 4-aminobutyrate/glutamate antiport
   4-Aminobutanoate [cytosol] + L-Glutamate [extracellular space] <-> 4-Aminobutanoate [extracellular space] + L-Glutamate [cytosol]
   Genes: k141_14_17
Subsystem: Putative Transporters

1. Glucan hydrolysis by beta-1,4- and beta-1,3 glucosidase
   Beta-1,3/1,4-glucan (Barley, n=4, Glc beta1->3,4 Glc) + 3 H2O -> 4 D-Glucose  (cytosol)
   Genes: k141_109_78
2. Glucan hydrolysis by beta-1,4- and beta-1,3 glucosidase
   Beta-1,3/1,4-glucan (Barley, n=6, Glc beta1->3,4 Glc) + 5 H2O -> 6 D-Glucose  (cytosol)
   Genes: k141_109_78
Subsystem: Glucan Metabolism

1. Glyoxalase I; Ni-dependent, EC 4.4.1.5
   (R)-S-Lactoylglutathione <-> Reduced glutathione + Methylglyoxal  (cytosol)
   Genes: k141_91_64
Subsystem: Calvin cycle/Pentose phosphate pathway

1. Bidirectional [NiFe] Hydrogenase, EC 1.12.1.3, 1.12.1.5
   H+ + NADPH <-> Hydrogen + NADP+  (cytosol)
   Genes: k141_25_63 and k141_45_101
Subsystem: Hydrogen production

1. Trans-hexaprenyltranstransferase, EC 2.5.1.-
   All trans Hexaprenyl diphosphate + Isopentenyl diphosphate -> All-trans-Heptaprenyl diphosphate + Diphosphate  (cytosol)
   Genes: k141_33_214
Subsystem: Teichoic acid biosynthesis

1. 2-hydroxyhepta-2,4-diene-1,7-dioate isomerase
   2-Hydroxyhepta-2-4-dienedioate <-> 2-Oxohept-3-ene-1,7-dioate  (cytosol)
   Genes: k141_24_64
2. 2-oxo-hept-3-ene-1,7-dioate hydratase, EC 4.2.1.-
   2-Oxohept-3-ene-1,7-dioate + H2O -> 2,4-Dihydroxyhept-2-enedioate  (cytosol)
   Genes: k141_24_68
Subsystem: Tyrosine metabolism

1. IBTOLt
   Isobutanol [cytosol] -> Isobutanol [extracellular space]
2. Inorganic phosphate exchange, diffusion
   Phosphate [cytosol] -> Phosphate [extracellular space]
   Genes: k141_33_22
Subsystem: Transport of unknown mechanism

1. Isocitrate dehydrogenase (NAD), EC 1.1.1.286, 1.1.1.41
   Isocitrate + NAD+ <-> 2-Oxoglutarate + CO2 + NADH  (cytosol)
   Genes: k141_13_13
Subsystem: Citrate cycle (TCA cycle)

1. B-ketoacyl synthetase (palmitate, n-C16:0), EC 2.3.1.41, 2.3.1.85
   Acetyl-CoA + 20 H+ + 7 Malonyl CoA + 14 NADPH -> 7 CO2 + 8 CoA + 6 H2O + Hexadecanoate (n-C16:0) + 14 NADP+  (cytosol)
   Genes: (k141_13_58 and k141_13_62) or (k141_120_78 and k141_13_58 and k141_13_60 and k141_13_61) or (k141_114_40 and k141_13_58 and k141_13_60 and k141_13_61 and k141_13_62 and k141_91_97)
Subsystem: Fatty acid elongation

1. Laminaribiase
   H2O + Laminaribiose -> 2 D-Glucose  (cytosol)
   Genes: k141_109_78
Subsystem: Laminarine Metabolism

1. 2-C-methyl-D-erythritol 4-phosphate cytidylyltransferase
   2-C-methyl-D-erythritol 4-phosphate + CTP + H+ -> 4-(cytidine 5'-diphospho)-2-C-methyl-D-erythritol + Diphosphate  (cytosol)
   Genes: k141_153_90
Subsystem: Cofactor and Prosthetic Group Biosynthesis, Terpenoid backbone biosynthesis

1. Myo Inositol 1 phosphate synthase, EC 5.5.1.4
   D-Glucose 6-phosphate -> 1D-myo-Inositol 1-phosphate  (cytosol)
   Genes: k141_45_25
Subsystem: Inositol phosphate metabolism

1. Methylmalonate-semialdehyde dehydrogenase (malonic semialdehyde), EC 1.2.1.18, 1.2.1.27
   CoA + Malonate semialdehyde + NAD+ -> Acetyl-CoA + CO2 + NADH  (cytosol)
   Genes: k141_122_42
Subsystem: Inositol Metabolism

1. Mannitol dehydrogenase (fructose), EC 1.1.1.11, 1.1.1.67
   D-Mannitol + NAD+ -> D-Fructose + H+ + NADH  (cytosol)
   Genes: k141_24_59
2. Mannitol dehydrogenase, EC 1.1.1.255
   D-Mannitol + NAD+ <-> H+ + D-Mannose + NADH  (cytosol)
   Genes: k141_24_59
Subsystem: Mannitol Metabolism

1. 5, 10 methylenetetrahydrofolate reductase NADPH, EC 1.5.1.20
   2 H+ + 5,10-Methylenetetrahydrofolate + NADPH -> 5-Methyltetrahydrofolate + NADP+  (cytosol)
   Genes: k141_107_127
Subsystem: Cofactor biosynthesis: Folate biosynthesis

1. NAR_syn_2
   Reduced ferredoxin + 2 H+ + Nitrate -> Oxidized ferredoxin + H2O + Nitrite  (cytosol)
   Genes: k141_91_128
2. NTRARz
   Nitrate + Reduced thioredoxin -> H2O + Nitrite + Oxidized thioredoxin  (cytosol)
   Genes: k141_137_50
Subsystem: Nitrite metabolism

1. Ammomnium proton dissociation
   H+ + Ammonia <-> Ammonium  (cytosol)
   Genes: none (spontaneous)
Subsystem: Other

1. Nitrate transport, extracellular
   Nitrate [extracellular space] <-> Nitrate [cytosol]
   Genes: k141_23_5 or k141_24_70
Subsystem: NO3 transport

1. Nucleoside-triphosphatase (ATP), EC 3.6.1.15, 3.6.1.3, 3.6.1.5, 3.6.1.8, 3.6.3.1, 3.6.3.10, 3.6.3.11, 3.6.3.12, 3.6.3.14, 3.6.3.15, 3.6.3.16, 3.6.3.17, 3.6.3.18, 3.6.3.19, 3.6.3.2, 3.6.3.20, 3.6.3.21, 3.6.3.22, 3.6.3.23, 3.6.3.24, 3.6.3.25, 3.6.3.26, 3.6.3.27, 3.6.3.28, 3.6.3.29, 3.6.3.3, 3.6.3.30, 3.6.3.31, 3.6.3.32, 3.6.3.33, 3.6.3.34, 3.6.3.35, 3.6.3.36, 3.6.3.37, 3.6.3.38, 3.6.3.39, 3.6.3.4, 3.6.3.40, 3.6.3.41, 3.6.3.42, 3.6.3.43, 3.6.3.44, 3.6.3.46, 3.6.3.47, 3.6.3.48, 3.6.3.49, 3.6.3.5, 3.6.3.50, 3.6.3.51, 3.6.3.52, 3.6.3.53, 3.6.3.54, 3.6.3.6, 3.6.3.7, 3.6.3.8, 3.6.3.9, 3.6.4.1, 3.6.4.10, 3.6.4.11, 3.6.4.12, 3.6.4.13, 3.6.4.2, 3.6.4.3, 3.6.4.4, 3.6.4.5, 3.6.4.6, 3.6.4.7, 3.6.4.8, 3.6.4.9
   ATP + H2O -> ADP + H+ + Phosphate  (cytosol)
   Genes: k141_24_220 or k141_51_123
2. ATP maintenance requirement, EC 3.6.1.15, 3.6.1.3, 3.6.1.5
   ATP + H2O -> ADP + H+ + Phosphate  (cytosol)
Subsystem: Biomass and maintenance functions

1. PC2DHG
   Dihydrosirohydrochlorin + NADP+ -> H+ + NADPH + Sirohydrochlorin  (cytosol)
   Genes: k141_53_115
Subsystem: Porphyrin and chlorophyll metabolism

1. Pyruvate dehydrogenase (lipoamide), EC 1.2.4.1
   H+ + Lipoamide + Pyruvate -> S-Acetyldihydrolipoamide + CO2  (cytosol)
   Genes: k141_51_27 or (k141_108_22 and k141_51_27) or (k141_108_22 and k141_2_66 and k141_51_27)
2. Pyruvate dehydrogenase (dihydrolipoamide) reversible, EC 2.3.1.12, 2.3.1.168
   S-Acetyldihydrolipoamide + CoA <-> Acetyl-CoA + Dihydrolipoamide  (cytosol)
   Genes: k141_108_22 or k141_51_26
Subsystem: Gluconeogenesis

1. PhenylethylalcoholPQQ oxidoreductase
   Phenylethyl alcohol + Pyrroloquinoline-quinone + H+ -> Phenylacetaldehyde + Reduced pyrroloquinoline-quinone  (periplasm)
   Genes: k141_51_17
Subsystem: Aromatic Compounds Degradation, Phenylacetyl CoA Catabolom

1. Phosphoenolpyruvate carboxylase
   Bicarbonate + Phosphoenolpyruvate -> Oxaloacetate + Phosphate  (cytosol)
   Genes: k141_18_25
Subsystem: Pyruvate metabolism/TCA Reactions

1. PHCHGS
   L 1 Pyrroline 3 hydroxy 5 carboxylate + H2O + H+ <-> L 4 Hydroxyglutamate semialdehyde  (cytosol)
Subsystem: Glyoxylate Biosynthesis

1. L Phenylalanine tetrahydrobiopterinoxygen oxidoreductase  Tetrahydromonapterin
   O2 + L-Phenylalanine + Tetrahydromonapterin -> Dihydromonapterin + H2O + L-Tyrosine  (cytosol)
Subsystem: Aromatic Compounds Degradation, Homogentisate pathway

1. PHNO
   H2O + NAD+ + Phosphonate <-> 3 H+ + NADH + Phosphate  (cytosol)
   Genes: k141_107_43 or k141_107_44
Subsystem: Phosphonate and phosphate metabolism

1. 4'-Phosphopantothenate:L-cysteine ligase, EC 6.3.2.5
   D-4'-Phosphopantothenate + ATP + L-Cysteine -> N-((R)-4-Phosphopantothenoyl)-L-cysteine + AMP + H+ + Diphosphate  (cytosol)
   Genes: k141_124_35
Subsystem: CoA Biosynthesis

1. Prolyl 4-hydroxylase, EC 1.14.11.2
   2-Oxoglutarate + O2 + L-Proline -> Trans 4 Hydroxy L proline + CO2 + Succinate  (cytosol)
Subsystem: Amino acid metabolism: Proline and Arginine metabolism

1. Pseudouridylate synthase
   Alpha-D-Ribose 5-phosphate + Uracil -> H2O + Pseudouridine 5 phosphate  (cytosol)
   Genes: k141_13_67 or k141_17_3
Subsystem: Translation

1. Pyridoxine oxidase, EC 1.1.3.12, 1.4.3.5
   O2 + Pyridoxine -> Hydrogen peroxide + Pyridoxal  (cytosol)
   Genes: k141_2_60
2. Pyridoxine:NADP+ 4-oxidoreductase, EC 1.1.1.65
   H+ + NADPH + Pyridoxal -> NADP+ + Pyridoxine  (cytosol)
   Genes: k141_121_80 or k141_149_129
Subsystem: Vitamin B6 metabolism

1. Raffinose hydrolyzing enzyme, EC 3.2.1.26
   H2O + Raffinose -> D-Fructose + Melibiose  (cytosol)
   Genes: k141_45_35
Subsystem: Raffinose Metabolism

1. Superoxide dismutase, EC 1.15.1.1
   2 H+ + 2 Superoxide anion -> Hydrogen peroxide + O2  (periplasm)
   Genes: k141_91_69
Subsystem: superoxide radicals degradation

1. Succinate:fumarate antiporter
   Fumarate [extracellular space] + Succinate [cytosol] <-> Fumarate [cytosol] + Succinate [extracellular space]
   Genes: k141_24_243
Subsystem: FUM transport

1. Ferredoxin-sulfite reductase, EC 1.8.7.1
   6 Reduced ferredoxin + 8 H+ + Sulfite -> 6 Oxidized ferredoxin + 3 H2O + Hydrogen sulfide  (cytosol)
   Genes: k141_153_107
Subsystem: Sulfur Cysteine and methionine metabolism

1. UDP-N-acetyl-D-glucosamine 2-epimerase (Hydrolysis), EC 3.2.1.183, 5.1.3.14, 5.1.3.7
   H2O + UDP-N-acetyl-D-glucosamine <-> N-Acetyl-D-mannosamine + H+ + UDP  (cytosol)
   Genes: k141_154_25 or k141_94_21
2. UDP-N-acetylglucosamine 4-epimerase, EC 5.1.3.2, 5.1.3.7
   UDP-N-acetyl-D-glucosamine <-> UDP-N-acetyl-D-galactosamine  (cytosol)
   Genes: k141_154_25 or k141_99_223
Subsystem: Aminosugar metabolism

1. Urease, EC 3.5.1.5
   H2O + 2 H+ + Urea -> CO2 + 2 Ammonium  (cytosol)
   Genes: k141_153_70
Subsystem: UREA CYCLE